AGORA2 Enterococcus faecalis ERV129, a genome-scale metabolic model of Enterococcus faecalis ERV129: subsystems with one or two reactions

Cyanoamino acid metabolism
1. 3-cyano-L-alanine carboxy-lyase (3-aminopropiononitrile-forming) (3CALACL)
   L-3-Cyanoalanine + 2 proton <=> 3-Aminopropiononitrile + Carbon dioxide  (cytosol)
   Genes: WP_002355939.1
2. (Z)-phenylacetaldehyde-oxime hydro-lyase (PACALDOHL)
   (Z)-Phenylacetaldehyde oxime <=> Benzyl cyanide + Water  (cytosol)
   Genes: WP_002415897.1 or HMPREF1330_RS04015

Carbon fixation pathways in prokaryotes
1. 3-Hydroxypropionyl-CoA hydro-lyase (3HPCOAHL)
   3-hydroxypropanoyl-CoA(4-) <=> Water + acryloyl-CoA(4-)  (cytosol)
   Genes: WP_002357164.1

Aminobenzoate degradation
1. 4-Nitrophenyl phosphate phosphohydrolase (4NTPPH2), EC 3.1.3.1, 3.1.3.2, 3.1.3.41
   4-nitrophenyl phosphate(2-) + Water => proton + hydrogenphosphate + 4-Hydroxynitrobenzene, p-Nitrophenol  (cytosol)
   Genes: WP_010715449.1 or WP_002361977.1 or HMPREF1330_RS06275

Methane metabolism
1. 6-phospho-3-hexuloisomerase (6P3HXI), EC 5.3.1.27
   D-arabino-6-Phospho-hex-3-ulose <=> D-Fructose 6-phosphate  (cytosol)
   Genes: HMPREF1330_RS15225 or WP_002382853.1

Tropane, piperidine and pyridine alkaloid biosynthesis
1. acetyl-CoA:pseudotropine O-acetyltransferase (ACCOAOAT)
   Acetyl-CoA + Pseudotropine <=> Acetylpseudotropine + Coenzyme A  (cytosol)
   Genes: HMPREF1330_RS10250
2. acyl-CoA:pseudotropine O-acyltransferase (ACOAOAT)
   Acyl coenzyme A + Pseudotropine <=> Coenzyme A + proton + O-Acylpseudotropine  (cytosol)
   Genes: HMPREF1330_RS10250

Ascorbate and aldarate metabolism
1. L-ascorbate 6-phosphate lactonase (ASCBPL), EC 3.1.1.-
   L-ascorbate-6-phosphate + Water => 3-keto-L-gulonate-6-phosphate + proton  (cytosol)
   Genes: HMPREF1330_RS16415
2. galactarate dehydratase (GALCTD), EC 4.2.1.42
   D-Galactarate => 5-Dehydro-4-deoxy-D-glucarate + Water  (cytosol)
   Genes: HMPREF1330_RS08970 or WP_002359895.1 or WP_002383751.1 or HMPREF1330_RS08880

Atrazine degradation
1. biuret amidohydrolase (BUAMDH)
   Biuret + Water <=> Allophanate + Ammonium  (cytosol)
   Genes: HMPREF1330_RS14810 or WP_002383270.1 or WP_002371656.1 or HMPREF1330_RS17560
2. Biuret amidohydrolase (BURTADH)
   Biuret + Water + proton <=> Carbon dioxide + Ammonium + Urea  (cytosol)
   Genes: HMPREF1330_RS17560 or HMPREF1330_RS14810 or WP_002383270.1 or WP_002371656.1

C5-branched dibasic acid metabolism
1. (3S)-citryl-CoA oxaloacetate-lyase (acetyl-CoA-forming) (CCOAOAAL)
   (3S)-Citryl-CoA <=> Acetyl-CoA + proton + Oxaloacetate  (cytosol)
   Genes: WP_002415850.1
2. methyloxaloacetate carboxy-lyase (2-oxobutanoate-forming) (MOACL)
   2-Oxobutanoate + Carbon dioxide <=> proton + Methyloxaloacetate  (cytosol)
   Genes: HMPREF1330_RS06465 or WP_002355778.1

Caffeine metabolism
1. Caffeate carboxy-lyase (CFTCL)
   trans-caffeate + proton <=> 3,4-Dihydroxystyrene + Carbon dioxide  (cytosol)
   Genes: WP_002355939.1

Toluene degradation
1. 4-Carboxymethyl-4-methylbut-2-en-1,4-olide methylmutase (CMMBMM)
   4-Methylmuconolactone <=> 3-Methylmuconolactone  (cytosol)
   Genes: WP_002365766.1

Nicotine degradation
1. 2,3-Dimethylmalate pyruvate-lyase (DMMPL)
   2,3-Dimethylmalate <=> Propionate + Pyruvate  (cytosol)
   Genes: WP_002373211.1

Vitamin C metabolism
1. 2, 3-Dioxo-L-Gulonate Decarboxylase (L-Lyxonate-Forming) (DOGULND1), EC 4.1.1.-
   (4R,5S)-4,5,6-trihydroxy-2,3-dioxohexanoate + Water => Carbon dioxide + L-lyxonate  (cytosol)
   Genes: WP_002355939.1
2. 2, 3-Dioxo-L-Gulonate Decarboxylase (L-Xylonate-Forming) (DOGULND2), EC 4.1.1.-
   (4R,5S)-4,5,6-trihydroxy-2,3-dioxohexanoate + Water => Carbon dioxide + L-xylonate  (cytosol)
   Genes: WP_002355939.1

Heparan sulfate degradation
1. B-galactosidase (Lactulose) (GALASE_LACTL)
   Water + Lactulose => D-Fructose + D-Galactose  (cytosol)
   Genes: 1134787.3.2976_15.peg or 1134787.3.3025_15.peg

Bile acid metabolism
1. Glycodeoxycholate hydrolysis by bile salt hydrolase (EC 3.5.1.24) (GDCABSHe)
   Glycodeoxycholic Acid + Water => deoxycholic acid + Glycine + proton  (extracellular space)
   Genes: WP_002382620.1 or WP_002382643.1 or WP_002357562.1 or WP_002383874.1 or WP_002366997.1 or WP_002382428.1 or WP_002382241.1 or WP_001186973.1
2. Taurodeoxycholate hydrolysis by bile salt hydrolase (EC 3.5.1.24) (TDCABSHe)
   Water + Taurodeoxycholic acid => deoxycholic acid + Taurine  (extracellular space)
   Genes: WP_002383874.1 or WP_002357562.1 or WP_002382643.1 or WP_002366997.1 or WP_001186973.1 or WP_002382428.1 or WP_002382241.1 or WP_002382620.1

Geraniol degradation
1. geranyl-diphosphate diphosphate-lyase [(3R)-linalool-forming] (GDPDPL)
   Geranyl diphosphate + Water <=> (3R)-Linalool + Diphosphate  (cytosol)
   Genes: HMPREF1330_RS06645 or WP_002355823.1
2. geranial:NAD+ oxidoreductase (GRNLOR)
   Water + Nicotinamide adenine dinucleotide + trans-Citral <=> Geranic acid + 2 proton + Nicotinamide adenine dinucleotide - reduced  (cytosol)
   Genes: WP_002382160.1 or HMPREF1330_RS07675

tRNA Charging
1. glutamyl-tRNA reductase (GLUTRR), EC 1.2.1.70
   L-Glutamyl-tRNA(Glu) + proton + Nicotinamide adenine dinucleotide phosphate - reduced => L-Glutamate 1-semialdehyde + Nicotinamide adenine dinucleotide phosphate + tRNA (Glu)  (cytosol)
2. Glutamyl-tRNA synthetase (GLUTRS), EC 6.1.1.17
   ATP + L-glutamate + tRNA (Glu) => AMP + L-Glutamyl-tRNA(Glu) + Diphosphate  (cytosol)
   Genes: HMPREF1330_RS16880

Tetrahydrobiopterin metabolism
1. GTP Cyclohydrolase I (GTPCI), EC 3.5.4.16
   GTP + Water => 7,8-dihydroneopterin 3-triphosphate(4-) + Formate + proton  (cytosol)
   Genes: 1134787.3.404_1.peg

Xylene degradation
1. 2-Hydroxy-3-carboxy-6-oxo-7-methylocta-2,4-dienoate carboxy-lyase (HCMODCL)
   2-Hydroxy-3-carboxy-6-oxo-7-methylocta-2,4-dienoate + proton <=> 2-Hydroxy-6-oxo-7-methylocta-2,4-dienoate + Carbon dioxide  (cytosol)
   Genes: WP_002355939.1

Glycosphingolipid metabolism
1. Beta-Galactosidase (HMR_0819), EC 3.2.1.23
   gibberellin A1(1-) + Water => GA2 + D-Galactose  (cytosol)
   Genes: WP_033591986.1 or HMPREF1330_RS10920

Biosynthesis of siderophore group nonribosomal peptides
1. isochorismatase (ICHORT), EC 3.3.2.1
   Water + Isochorismate => 2,3-Dihydro-2,3-dihydroxybenzoate + Pyruvate  (cytosol)
   Genes: WP_002383189.1 or HMPREF1330_RS14905

Lipopolysaccharide biosynthesis
1. 3-deoxy-manno-octulosonate cytidylyltransferase (KDOCT2), EC 2.7.7.38
   CTP + 3-Deoxy-D-manno-2-octulosonate => CMP-3-deoxy-D-manno-octulosonate + Diphosphate  (cytosol)
   Genes: WP_002359680.1 or HMPREF1330_RS06920
2. dTDP-4-dehydrorhamnose reductase, reversible (TDPDRRr), EC 1.1.1.133
   dTDP-4-dehydro-6-deoxy-L-mannose(2-) + proton + Nicotinamide adenine dinucleotide phosphate - reduced <=> dTDP-L-rhamnose + Nicotinamide adenine dinucleotide phosphate  (cytosol)
   Genes: HMPREF1330_RS08965 or HMPREF1330_RS08965

Histone phosphorylation
1. [Protein]-L-serine epimerase (LSERE)
   Protein serine <=> [Protein]-D-serine  (cytosol)
   Genes: HMPREF1330_RS16395 or WP_010773471.1
2. ATP:protein-L-histidine N(pi)-phosphotransferase (PHPT)
   ATP + Protein histidine => ADP + proton + Protein N-pros-phosphohistidine  (cytosol)
   Genes: WP_002357064.1 or HMPREF1330_RS18405

Limonene and pinene degradation
1. cis-2-Methyl-5-isopropylhexa-2,5-dienal dehydrogenase (MIPHDDH)
   cis-2-Methyl-5-isopropylhexa-2,5-dienal + Water + Nicotinamide adenine dinucleotide <=> cis-2-Methyl-5-isopropylhexa-2,5-dienoic acid + 2 proton + Nicotinamide adenine dinucleotide - reduced  (cytosol)
   Genes: WP_002382160.1 or HMPREF1330_RS07675
2. trans-2-Methyl-5-isopropylhexa-2,5-dienal dehydrogenase (TMIPHDH)
   Water + Nicotinamide adenine dinucleotide + trans-2-Methyl-5-isopropylhexa-2,5-dienal <=> 2 proton + Nicotinamide adenine dinucleotide - reduced + trans-2-Methyl-5-isopropylhexa-2,5-dienoic acid  (cytosol)
   Genes: WP_002382160.1 or HMPREF1330_RS07675

Primary amine metabolism
1. N-Methyl-2-oxoglutaramate methylamidohydrolase (MOGMAH)
   Water + N-Methyl-2-oxoglutaramate <=> 2-Oxoglutarate + methylammonium  (cytosol)
   Genes: WP_002383007.1 or WP_002383254.1 or WP_002382802.1 or WP_002416491.1

Chloroalkane and chloroalkene degradation
1. 3-oxopropanoate synthase (MSAS), EC 4.1.1.-
   Acetaldehyde + Carbon dioxide => proton + 3-oxopropanoate  (cytosol)
   Genes: WP_002355939.1

Unassigned
1. Oxaloacetate Decarboxylase (OAADC), EC 1.1.1.38, 1.1.1.40, 4.1.1.-, 4.1.1.3
   proton + Oxaloacetate => Carbon dioxide + Pyruvate  (cytosol)
   Genes: HMPREF1330_RS16665 or HMPREF1330_RS16625 or HMPREF1330_RS16630 or HMPREF1330_RS16670 or (HMPREF1330_RS06465 or WP_002355778.1)
2. ATP:(R)-Glycerate 3-Phosphotransferase Ec:2.7.1.31 (r0339)
   ATP + D-glycerate => 3-Phospho-D-glycerate + ADP + proton  (cytosol)
   Genes: HMPREF1330_RS19580 or WP_002382633.1 or HMPREF1330_RS15550

Oxidative phosphorylation
1. Inorganic Diphosphatase (PPA), EC 3.6.1.1
   Water + Diphosphate => proton + 2 hydrogenphosphate  (cytosol)
   Genes: WP_002360265.1 or HMPREF1330_RS10010

Lipoate metabolism
1. RE1944 (RE1944C), EC 2.3.1.65
   ATP + Lipoate <=> lipoyl-AMP(1-) + Diphosphate  (cytosol)
   Genes: HMPREF1330_RS05390 or HMPREF1330_RS04400

Taurine and hypotaurine metabolism
1. Hypotaurine:NAD+ Oxidoreductase (r0381)
   Water + Hypotaurine + Nicotinamide adenine dinucleotide <=> proton + Nicotinamide adenine dinucleotide - reduced + Taurine  (cytosol)
   Genes: WP_002354732.1

CoA catabolism
1. ATP:Pantothenate 4-Phosphotransferase (r0679), EC 2.7.1.33
   N-[(R)-pantothenoyl]-L-cysteinate + ATP <=> N-((R)-4-Phosphopantothenoyl)-L-cysteine + ADP + proton  (cytosol)
   Genes: HMPREF1330_RS12580

Bile acid synthesis
1. Alcohol Dehydrogenase Bile Acid Biosynthesis (r0739)
   Nicotinamide adenine dinucleotide + 5beta-cholestane-3alpha,7alpha,26-triol <=> proton + Nicotinamide adenine dinucleotide - reduced + 3alpha,7alpha-dihydroxy-5beta-cholestan-26-al  (cytosol)
   Genes: HMPREF1330_RS19020 or HMPREF1330_RS06450 or WP_002382342.1 or WP_002359028.1 or HMPREF1330_RS10120